iMM904SL (BioSystemsUM/MEWpy): Starch and sucrose metabolism
Organism: Saccharomyces cerevisiae S288C
3 reactions and 10 genes.
The model file names no subsystems; reactions are grouped by the subsystem or pathway that their identifiers have in BiGG, VMH, KEGG or MetaCyc, so a group may be only a fragment of its pathway.

1. Alpha glucosidase (MALT), EC 3.2.1.20
   H2O + Maltose -> 2 D Glucose  (cytoplasm)
   Genes: ((((MAL32 or MAL12) or IMA4) or IMA1) or IMA3) or IMA5

2. Endo 1 3 beta glucan glucohydrase (13BGH), EC 3.2.1.58
   1 3 beta D Glucan + H2O -> D Glucose  (cytoplasm)
   Genes: BGL2

3. Exo 1 3 beta glucan glucohydrase (13BGHe), EC 3.2.1.58
   1 3 beta D Glucan + H2O -> D Glucose  (extracellular)
   Genes: (SPR1 or EXG2) or EXG1